Cysteine and methionine metabolism in Gardnerella vaginalis
Subsystem of 2702.479 (emmamglass/bacterialvaginosis_interactions), a genome-scale metabolic model of Gardnerella vaginalis. It holds 15 reactions and 17 genes.
The model file names no subsystems; reactions are grouped by the subsystem or pathway that their identifiers have in BiGG, VMH, KEGG or MetaCyc, so a group may be only a fragment of its pathway.
Gene identifiers with a prefix, such as gvh:HMPREF9231_0845, appear to be sequence matches in KEGG and can belong to other species.

1. 3-Mercaptolactate:NAD+ oxidoreductase, EC 1.1.1.27
   3-Mercaptolactate + NAD <=> Mercaptopyruvate + NADH + H+  (cytosol)
   Genes: gvh:HMPREF9231_0845 or gvg:HMPREF0421_20527

2. CGT, EC 2.6.1.1, 2.6.1.3
   L-Glutamate + Mercaptopyruvate <=> L-Cysteine + 2-Oxoglutarate  (cytosol)
   Genes: gvh:HMPREF9231_1230

3. L-Cysteate:2-oxoglutarate aminotransferase, EC 2.6.1.1
   L-Cysteate + 2-Oxoglutarate <=> 3-Sulfopyruvate + L-Glutamate  (cytosol)
   Genes: gvh:HMPREF9231_1230

4. 3-Sulfino-L-Alanine:2-Oxoglutarate Aminotransferase, EC 2.6.1.1
   3-Sulfinoalanine + 2-Oxoglutarate <=> 3-Sulfinopyruvate + L-Glutamate  (cytosol)
   Genes: gvh:HMPREF9231_1230

5. Serine Acetyltransferase, EC 2.3.1.30
   Acetyl-CoA + L-Serine <=> CoA + O-Acetyl-L-serine  (cytosol)
   Genes: mpl:Mpal_1220 or gvh:HMPREF9231_0552

6. Cysteine Synthase, EC 2.5.1.47, 2.5.1.65
   H2S + O-Acetyl-L-serine => Acetate + L-Cysteine  (cytosol)
   Genes: pfla:Pflav_073950 or gvh:HMPREF9231_0553

7. 5'-methylthioadenosine nucleosidase, EC 3.2.2.16, 3.2.2.9
   H2O + 5-Methylthioadenosine <=> 5-Methylthio-D-ribose + Adenine  (cytosol)
   Genes: gvh:HMPREF9231_1176 or gvh:HMPREF9231_1204

8. S-Adenosyl-L-homocysteine homocysteinylribohydrolase, EC 3.2.2.9
   S-Adenosyl-homocysteine + H2O <=> S-Ribosylhomocysteine + Adenine  (cytosol)
   Genes: gvh:HMPREF9231_1176 or gvh:HMPREF9231_1204

9. S-(5-deoxy-D-ribos-5-yl)-L-homocysteine homocysteine-lyase[(4S)-4,5-dihydroxypentan-2,3-dione-forming], EC 4.4.1.21
   S-Ribosylhomocysteine => N-(3-Oxododecanoyl)homoserine lactone + Homocysteine  (cytosol)
   Genes: gvg:HMPREF0421_20913

10. 5-Methyltetrahydropteroyltriglutamate---Homocysteine S-Methyltransferase, EC 2.1.1.14
   5-Methyltetrahydropteroyltri-L-glutamate + Homocysteine => L-Methionine + Tetrahydropteroyltri-L-glutamate  (cytosol)
   Genes: gvh:HMPREF9231_0819

11. Methionine Adenosyltransferase, EC 2.5.1.6
   H2O + ATP + L-Methionine => S-Adenosyl-L-methionine + Phosphate + PPi + H+  (cytosol)
   Genes: geq:CG018_04705 or gvh:HMPREF9231_0802

12. DNA (cytosine-5-)-methyltransferase, EC 2.1.1.37
   DNA cytosine + S-Adenosyl-L-methionine <=> DNA 5-methylcytosine + S-Adenosyl-homocysteine + H+  (cytosol)
   Genes: ank:AnaeK_3948

13. ADENOSYLHOMOCYSTEINASE-RXN, EC 3.3.1.1
   H2O + S-Adenosyl-homocysteine <=> Homocysteine + Adenosine  (cytosol)
   Genes: gvg:HMPREF0421_20382

14. 5-Methyltetrahydrofolate:L-homocysteine S-methyltransferase, EC 2.1.1.13
   5-Methyltetrahydrofolate + Homocysteine <=> L-Methionine + Tetrahydrofolate  (cytosol)
   Genes: daa:AKL17_2636

15. L-Serine hydro-lyase (deaminating), EC 4.3.1.17
   L-Serine <=> Dehydroalanine + H2O  (cytosol)
   Genes: gvg:HMPREF0421_20456

Genes: gvh:HMPREF9231_0845, gvg:HMPREF0421_20527, gvg:HMPREF0421_20913, gvh:HMPREF9231_0819, mpl:Mpal_1220, gvh:HMPREF9231_0552, geq:CG018_04705, gvh:HMPREF9231_0802, daa:AKL17_2636, gvh:HMPREF9231_1176, gvh:HMPREF9231_1204, gvg:HMPREF0421_20456, ank:AnaeK_3948, gvh:HMPREF9231_1230, pfla:Pflav_073950, gvh:HMPREF9231_0553, gvg:HMPREF0421_20382